Pathway: Chloroalkane and chloroalkene degradation - Geobacillus sp. GHH01
KEGG pathway ggh00625
Organism: Geobacillus sp. GHH01 (Prokaryotes > Bacteria > Bacilli > Geobacillus)
The steps and any description are KEGG's general ones. This genome's genes are matched to them by orthology.
Class: Metabolism > Xenobiotics biodegradation and metabolism

## Reactions
- Chloroacetaldehyde => Chloroacetic acid. Chloroacetaldehyde + NAD+ + H2O <=> Chloroacetic acid + NADH + H+ (R05286, EC 1.2.1.3). Catalysed by aldehyde dehydrogenase (NAD+): aldY (GHH_c14930), gbsA2 (GHH_c20800).
- trans-3-Chloro-2-propene-1-ol => trans-3-Chloroallyl aldehyde. trans-3-Chloro-2-propene-1-ol + NAD+ <=> trans-3-Chloroallyl aldehyde + NADH + H+ (R05233, EC 1.1.1.1). Catalysed by S-(hydroxymethyl)glutathione dehydrogenase / alcohol dehydrogenase: GHH_c28510.
- trans-3-Chloroallyl aldehyde => trans-3-Chloroacrylic acid. trans-3-Chloroallyl aldehyde + H2O <=> trans-3-Chloroacrylic acid + 2 H+ (R05237, EC 1.2.1.3). Catalysed by aldehyde dehydrogenase (NAD+): aldY, gbsA2.
- cis-3-Chloro-2-propene-1-ol => cis-3-Chloroallyl aldehyde. cis-3-Chloro-2-propene-1-ol + NAD+ <=> cis-3-Chloroallyl aldehyde + NADH + H+ (R05234, EC 1.1.1.1). Catalysed by S-(hydroxymethyl)glutathione dehydrogenase / alcohol dehydrogenase: GHH_c28510.
- cis-3-Chloroallyl aldehyde => cis-3-Chloroacrylic acid. cis-3-Chloroallyl aldehyde + H2O <=> cis-3-Chloroacrylic acid + 2 H+ (R05238, EC 1.2.1.3). Catalysed by aldehyde dehydrogenase (NAD+): aldY, gbsA2.
